Reactions with no subsystem in Aspergillus fumigatus Af293 (part 1 of 2)
Subsystem of 1-D-2-2s-3 (bnsb-lab-iith/NAViFluX), a genome-scale metabolic model of Aspergillus fumigatus Af293. It holds 276 reactions and 261 genes.

- D-proline + NADH <-> 5-aminopentanoate + NAD(+) in the cytosol. D-proline reductase (EC 1.4.1.12, 1.21.4.1), no gene assigned.
- NADH + NAD(+) + NADPH + NADP(+) + CoA + thiamin diphosphate + riboflavin + all-trans-Polyprenyl diphosphate + tetrahydrofolate -> Cofactor in the cytosol. Cofactor pseudoreaction, no gene assigned.
- 17.7369 H2O + 17.7369 ATP + 0.428 Carbohydrate + 0.099 Lipid + 0.3 protein + 0.006 deoxyribonucleic acids + 0.037 ribonucleic acids + 0.066 Cofactor -> 17.7369 phosphate + 17.7369 ADP + biomass in the cytosol. Biomass pseudoreaction, no gene assigned.
- 2 H2O + NAD(+) + D-glucuronolactone <-> NADH + D-glucarate in the cytosol. D-Glucuronolactone:NAD+ oxidoreductase (EC 1.2.1.3), encoded by AFUA_2G00720 or AFUA_7G01000 or aldA [AFUA_6G11430].
- NAD(+) + glycerol -> NADH + glycerone in the cytosol. Glycerol dehydrogenase (EC 1.1.1.6), encoded by gldB [AFUA_4G11730] or gcy1 [AFUA_1G09930].
- NAD(+) + L-threonine -> NADH + glycine + acetate in the cytosol. Threonine dehydrogenase (EC 1.1.1.287), encoded by AFUA_1G04620.
- acetate + ATP <-> ADP + acetyl phosphate in the cytosol. Acetate kinase (EC 2.7.2.1), encoded by AFUA_3G10750.
- H2O + phenylacetate <-> acetate + Phenol in the cytosol. arylesterase (EC 3.1.1.2), encoded by AFUA_3G05800.
- NADPH + oxygen + Phenol <-> H2O + NADP(+) + catechol in the cytosol. phenol,NADPH:oxogen oxidoreductase (2-hydroxylating) (EC 1.14.13.7), encoded by AFUA_6G03030 or AFUA_6G11480 or fmpF [AFUA_6G03490] or AFUA_2G00140 or AFUA_2G01580.
- NADP(+) + D-threo-isocitrate -> CO2 + NADPH + 2-oxoglutarate in the cytosol. Isocitrate:NADP+ oxidoreductase (decarboxylating) (EC 1.1.1.42), encoded by idp1 [AFUA_3G08660].
- oxygen + 2-oxoglutarate + taurine -> CO2 + succinate + sulfite + aminoacetaldehyde in the cytosol. Taurine, 2-oxoglutarate:O2 oxidoreductase (sulfite-forming) (EC 1.14.11.17), encoded by AFUA_6G10720 or AFUA_4G00110 or AFUA_8G02210.
- D-threo-isocitrate <-> succinate + glyoxylate in the cytosol. isocitrate glyoxylate-lyase (succinate-forming) (EC 4.1.3.1), encoded by AFUA_6G02860 or AFUA_4G13510.
- thiosulfate + hydrogen cyanide <-> sulfite + thiocyanate in the cytosol. thiosulfate:cyanide sulfurtranserase (EC 2.8.1.1), encoded by AFUA_7G01370.
- 2-oxoglutarate + L-valine <-> L-glutamate + (R)-3-methyl-2-oxobutanoate in the cytosol. Branched chain amino acid aminotransferase (EC 2.6.1.42), encoded by AFUA_4G06160 or AFUA_2G10420 or AFUA_1G01680.
- 0.0797814 L-arginine + 0.288688 L-proline + 0.261084 glycine + 0.0547399 L-cysteine + 0.214648 L-serine + 0.117722 L-lysine + 3.17721 L-glutamate + 0.305362 L-aspartate + 0.0149148 L-tyrosine + 0.0699576 L-asparagine + 0.0127777 L-histidine + 0.534133 L-glutamine + 0.0292503 L-isoleucine + 0.00445207 L-methionine + 0.00727594 L-phenylalanine + 0.138648 L-threonine + 0.00156834 L-tryptophan + 0.239624 L-valine + 0.0326916 L-leucine + 4.67723 L-alanine -> protein in the cytosol. Protein pseudoreaction, no gene assigned.
- H2O + L-glutamate + (S)-1-pyrroline-5-carboxylate -> 2-oxoglutarate + L-ornithine in the cytosol. L-ornithine:2-oxoglutarate aminotransferase (EC 2.6.1.13), encoded by car2 [AFUA_4G09140]. KEGG R00668.
- L-glutamate + ATP -> ADP + D-alpha-glutamyl phosphate in the cytosol. Gamma-glutamyl kinase, glutamate kinase (EC 2.7.2.11), encoded by AFUA_2G07570.
- NADH + D-alpha-glutamyl phosphate -> NAD(+) + phosphate + L-Glutamate 5-semialdehyde in the cytosol. gamma-Glutamyl phosphate reductase (EC 1.2.1.41), encoded by AFUA_2G07350.
- NAD(+) + 3-isopropylmalate <-> CO2 + NADH + 4-methyl-2-oxopentanoate in the cytosol. (2R,3S)-3-isopropylmalate:NAD+ oxidoreductase (EC 1.1.1.85), encoded by leu2A [AFUA_1G15780] or AFUA_6G13590. Rhea 32274; KEGG R10052.
- H2O + 2 NAD(+) + L-histidinol -> 2 NADH + L-histidine in the cytosol. L-histidinol:NAD+ oxidoreductase (EC 1.1.1.23), encoded by AFUA_1G14570 or AFUA_1G17660. Rhea 20644; KEGG R01158.
- H2O + NAD(+) + formaldehyde -> NADH + formate in the cytosol. Formaldehyde dehydrogenase (EC 1.2.1.46), encoded by AFUA_5G03930 or AFUA_2G00170.
- H2O + (2E,4E-2-hydroxy-6-oxohexa-2,4-dienoate <-> 2-oxopent-4-enoate + formate in the cytosol. Fructose-2,6-bisphosphatase (EC 3.1.3.11), encoded by AFUA_6G07060.
- 5-hydroxy-2-oxopentanoate <-> H2O + 2-oxopent-4-enoate in the cytosol. 2-oxopent-4-enoate, no gene assigned.
- NAD(+) + (R)-lactate <-> NADH + pyruvate in the cytosol. D-lactate dehydrogenase (EC 1.1.1.28), encoded by AFUA_1G17040.
- 2-keto-3-deoxy-L-galactonate <-> pyruvate + L-glyceraldehyde in the cytosol. L-threo-3-deoxy-hexulosonate aldolase (EC 4.1.2.-), no gene assigned.
- thiamin diphosphate + (2S)-2-hydroxy-2-methyl-3-oxobutanoate <-> pyruvate + 2-(alpha-Hydroxyethyl)thiamine diphosphate in the cytosol. (S)-2-Acetolactate pyruvate-lyase (carboxylating) (EC 2.2.1.6), encoded by (AFUA_4G07210 and AFUA_3G10310) or AFUA_3G10310. Rhea 24808; KEGG R04672.
- pyruvate + 2-(alpha-Hydroxyethyl)thiamine diphosphate <-> thiamin diphosphate + 2-Acetolactate in the cytosol. 2-Acetolactate pyruvate-lyase (carboxylating) (EC 2.2.1.6), encoded by (AFUA_4G07210 and AFUA_3G10310) or AFUA_3G10310. KEGG R03050.
- 2-oxobutanoate + 2-(alpha-Hydroxyethyl)thiamine diphosphate <-> thiamin diphosphate + acetohydroxybutyrate in the cytosol. (S)-2-Aceto-2-hydroxybutanoate pyruvate-lyase (carboxylating) (EC 2.2.1.6), encoded by (AFUA_4G07210 and AFUA_3G10310) or AFUA_3G10310. Rhea 33694; KEGG R04673.
- 4 H2O + NADPH + 5 acetohydroxybutyrate -> NADP(+) + 6 (R)-2,3-dihydroxy-3-methylbutanoate in the cytosol. Ketol-acid reductoisomerase (EC 1.1.1.86), encoded by AFUA_3G14490.
- NADP(+) + D-mannitol <-> NADPH + D-fructose in the cytosol. Mannitol 2-dehydrogenase (NADP+) (EC 1.1.1.138), encoded by AFUA_5G09400 or AFUA_2G15430 or AFUA_2G15740.
- beta-D-Fructose <-> D-fructose in the cytosol. aldose-1-epimerase (EC 5.1.3.3), encoded by AFUA_3G05740 or AFUA_3G13240.
- D-fructose + ITP -> IDP + D-fructose 6-phosphate in the cytosol. ITP:D-fructose 6-phosphotransferase (EC 2.7.1.1), encoded by AFUA_7G04040 or hxkB [AFUA_6G03980] or AFUA_2G00450 or AFUA_2G16330 or glkA [AFUA_6G02230] or AFUA_2G05910. KEGG R00876.
- alpha-D-glucose 6-phosphate <-> D-fructose 6-phosphate in the cytosol. D-glucose-6-phosphate aldose-ketose-isomerase (EC 5.3.1.9), encoded by AFUA_2G09790.
- ATP + D-fructose 6-phosphate -> ADP + beta-D-fructose 2,6-bisphosphate in the cytosol. 6-phosphofructo-2-kinase (EC 2.7.1.105), encoded by AFUA_1G07220.
- H2O + beta-D-fructose 2,6-bisphosphate -> phosphate + D-fructose 6-phosphate in the cytosol. beta-D-fructose-2,6-bisphosphate 2-phosphohydrolase (EC 3.1.3.46), encoded by AFUA_6G05100 or AFUA_7G05800. Rhea 17292; KEGG R00763.
- D-mannose 6-phosphate <-> D-fructose 6-phosphate in the cytosol. D-mannose-6-phosphate aldose-ketose-isomerase (EC 5.3.1.8), encoded by pmi1 [AFUA_1G13280] or AFUA_4G08410. Rhea 12359; KEGG R00772.
- D-glucose 6-phosphate <-> D-fructose 6-phosphate in the cytosol. D-glucose-6-phosphate aldose-ketose-isomerase (EC 5.3.1.9), encoded by AFUA_2G09790. Rhea 11819; KEGG R00771.
- NADH + D-fructose 6-phosphate -> NAD(+) + D-mannitol 1-phosphate in the cytosol. D-Mannitol-1-phosphate:NAD+ 5-oxidoreductase (EC 1.1.1.17), encoded by mpdA [AFUA_2G10660]. Rhea 19664; KEGG R00758.
- 9 H2O + NAD(+) + 2 2-isopropylmalate -> 7 CO2 + NADH + (2S)-2-isopropyl-3-oxosuccinate in the cytosol. 3-Carboxy-4-methyl-2-oxopentanoate synthase, encoded by AFUA_6G13590 or leu2A [AFUA_1G15780].
- NAD(+) + 2-isopropylmalate -> NADH + (2S)-2-isopropyl-3-oxosuccinate in the cytosol. 3-isopropylmalate dehydrogenase (EC 1.1.1.85), encoded by AFUA_6G13590 or leu2A [AFUA_1G15780].
- D-fructose + dATP -> dADP + D-fructose 6-phosphate in the cytosol. dATP:D-fructose 6-phosphotransferase (EC 2.7.1.1), encoded by AFUA_7G04040 or hxkB [AFUA_6G03980] or AFUA_2G00450 or AFUA_2G16330 or glkA [AFUA_6G02230] or AFUA_2G05910. KEGG R01140.
- GMP + dATP <-> dADP + GDP in the cytosol. guanylate kinase (GMP:dATP) (EC 2.7.4.8), encoded by AFUA_1G08840.
- D-fructose + ATP -> ADP + D-fructose 6-phosphate in the cytosol. ATP:D-fructose 6-phosphotransferase (EC 2.7.1.1, 2.7.1.4), encoded by AFUA_7G04040 or hxkB [AFUA_6G03980] or AFUA_2G00450 or AFUA_2G16330 or glkA [AFUA_6G02230] or AFUA_2G05910. Rhea 16128; KEGG R00760.
- NADP(+) + alpha-D-glucose 6-phosphate -> NADPH + 6-O-phosphono-D-glucono-1,5-lactone in the cytosol. Glucose 6-phosphate 1-dehydrogenase (gsdA) (EC 1.1.1.49), encoded by AFUA_3G08470.
- 3 H2O + 5 NADP(+) + zymosterol intermediate 1c -> 2 CO2 + 5 NADPH + zymosterol intermediate 2 in the cytosol. C-3 sterol dehydrogenase (EC 1.1.1.170), encoded by AFUA_2G17400 or AFUA_2G15030.
- NADPH + zymosterol intermediate 2 -> NADP(+) + zymosterol in the cytosol. C-3 sterol keto reductase (zymosterol) (EC 1.1.1.270), encoded by AFUA_4G11500.
- (R)-2,3-dihydroxy-3-methylbutanoate -> H2O + (R)-3-methyl-2-oxobutanoate in the cytosol. Fructose-2,6-bisphosphatase (EC 4.2.1.9), encoded by ilv3B [AFUA_1G03550] or ilv3C [AFUA_1G07330] or ilv3D [AFUA_2G16300].
- 5 L-glutamate + 3 (R)-3-methyl-2-oxobutanoate -> 9 H2O + 2 2-oxoglutarate + 5 L-isoleucine in the cytosol. Branched chain amino acid aminotransferase (EC 2.6.1.42), encoded by AFUA_4G06160 or AFUA_2G10420 or AFUA_1G01680.
- (R)-3-methyl-2-oxobutanoate -> CO2 + isobutyraldehyde in the cytosol. 3-methyl-2-oxobutanoate decarboxylase (EC 4.1.1.-, 4.1.1.1, 4.1.1.43, 4.1.1.74), encoded by pdcB [AFUA_6G00750] or pdcC [AFUA_5G14810] or pdcA [AFUA_3G11070].
- NADH + isobutyraldehyde -> NAD(+) + isobutanol in the cytosol. aldehyde dehydrogenase (isobutyl alcohol, NAD) (EC 1.1.1.-, 1.1.1.1, 1.1.1.284), encoded by AFUA_2G04590 or AFUA_2G01040 or alcC [AFUA_5G06240] or AFUA_5G00300 or adh1 [AFUA_7G01010] or alcB [AFUA_7G04380].
- H2O + acetyl-CoA + (R)-3-methyl-2-oxobutanoate -> CoA + 2-isopropylmalate in the cytosol. 2-isopropylmalate synthase (EC 2.3.3.13), encoded by AFUA_1G15000.
- 3-isopropylmalate <-> 2-isopropylmalate in the cytosol. (2R,3S)-3-isopropylmalate hydro-lyase (2-isopropylmaleate-forming) (EC 4.2.1.33), encoded by luA [AFUA_2G11260]. Rhea 32290; KEGG R10170.
- 6 (R)-2,3-dihydroxy-3-methylbutanoate -> 9 H2O + 5 (S)-3-methyl-2-oxopentanoate in the cytosol. Dihydroxy-acid dehydratase (EC 4.2.1.9), encoded by ilv3C [AFUA_1G07330] or ilv3D [AFUA_2G16300] or ilv3B [AFUA_1G03550].
- NADPH + 2-Acetolactate -> NADP(+) + 3-hydroxy-3-methyl-2-oxobutanoate in the cytosol. Ketol-acid reductoisomerase (EC 1.1.1.86), encoded by AFUA_3G14490.
- 3-hydroxy-3-methyl-2-oxobutanoate -> H2O + (R)-3-methyl-2-oxobutanoate in the cytosol. Dihydroxy-acid dehydratase (EC 4.2.1.9), encoded by ilv3C [AFUA_1G07330] or ilv3D [AFUA_2G16300] or ilv3B [AFUA_1G03550].
- 2-oxobutanoate + pyruvate <-> CO2 + 2-aceto-2-hydroxy-butanoate in the cytosol. pyruvate:2-oxobutanoate acetaldehydetransferase (decarboxylating) (EC 2.2.1.6), encoded by (AFUA_4G07210 and AFUA_3G10310) or AFUA_3G10310.
- NADPH + 2-aceto-2-hydroxy-butanoate -> NADP(+) + 2,3-Dihydroxy-3-methylpentanoate in the cytosol. ketol-acid reductoisomerase (NADP+) (EC 1.1.1.86), encoded by AFUA_3G14490.
- 2,3-Dihydroxy-3-methylpentanoate -> H2O + (S)-3-methyl-2-oxopentanoate in the cytosol. (R)-2,3-Dihydroxy-3-methylpentanoate hydro-lyase (EC 4.2.1.9), encoded by ilv3C [AFUA_1G07330] or ilv3D [AFUA_2G16300] or ilv3B [AFUA_1G03550].
- NADPH + L-glyceraldehyde -> NADP(+) + glycerol in the cytosol. Glyceraldehyde reductase (EC 1.1.1.21), no gene assigned.
- oxygen + glycerol -> H2O2 + D-glyceraldehyde in the cytosol. Alcohol oxidase (EC 1.1.3.13), encoded by AFUA_3G01580.
- oxygen + glycerol -> H2O2 + glycerone in the cytosol. Alcohol oxidase (EC 1.1.3.13), encoded by AFUA_3G01580.
- NADPH + D-alpha-glutamyl phosphate -> NADP(+) + phosphate + L-Glutamate 5-semialdehyde in the cytosol. gamma-Glutamyl phosphate reductase (EC 1.2.1.41), encoded by AFUA_2G07350.
- 3 glycine + L-cysteine + D-xylulose 5-phosphate + O-acetyl-L-homoserine -> 2 CO2 + 2 H2O + 2 pyruvate + acetate + gamma-aminobutyrate + 3 NH3 + 4-methyl-5-(2-phosphonooxyethyl)thiazole in the cytosol. thiazole phosphate synthesis (xylulose 5-phosphate), no gene assigned.
- glycine + ATP + 5-phospho-D-ribosylamine <-> phosphate + ADP + 5'-Phosphoribosylglycinamide in the cytosol. Phosphoribosylformylglycinamidine cyclo-ligase (EC 6.3.4.13), encoded by ade1 [AFUA_6G04730].
- H2O + Linolenoyl-[acp] -> Acyl-carrier protein + linoleate in the cytosol. Acetyl coenzyme A-acyl-carrier-protein transacylase (EC 3.1.2.14), no gene assigned.
- 2 B00002 + 3 acetyl-CoA + 2 Acyl-carrier protein -> H2O + 2 Acyl-[acp] + 3 CoA in the cytosol. [ACP]acetyltransferase (EC 2.3.1.38), no gene assigned.
- 2 NADPH + 5 Acyl-[acp] + 2 Malonyl-[acyl-carrier protein] -> 5 CO2 + 2 NADP(+) + 5 B00002 + 6 Acyl-carrier protein + Hexadecenoyl-[acp] in the cytosol. AFUA_1G06620 and AFUA_2G05760 and AFUA_4G05850 and AFUA_3G04150 and (AFUA_5G01040 or AFUA_2G17560 or AFUA_1G14380 or AFUA_3G10540 or AFUA_7G04980) (EC 1.6.5.3, 1.1.1.100), encoded by AFUA_5G01040 or arp2 [AFUA_2G17560] or AFUA_3G10540 or AFUA_7G04980.
- 0.884102 linoleate + 0.0121318 palmitoleate + 0.301016 phosphatidylcholine + 0.140425 Phosphatidylserine + 0.0588346 episterol + 0.735857 Monoacylglycerol + 0.437594 stearate + 2.41017 ergosterol + 0.0270299 myristate + 0.910753 palmitate + 0.127991 1-phosphatidyl-1D-myo-inositol + 0.465802 Diacylglycerol + 1.31851 (9Z)-Octadecenoic acid + 0.0481697 lanosterol + 0.0931887 cardiolipin + 0.286835 Phosphatidylethanolamine + 0.534836 Triacylglycerol + 0.262772 1-Acyl-sn-glycero-3-phosphoethanolamine + 0.165055 1-acylglycerophosphocholine + 0.0443404 (9Z,12Z,15Z)-Octadecatrienoic acid -> Lipid in the cytosol. Lipid pseudoreaction, no gene assigned.
- 4 H2O + 10 2-Oxoadipate <-> 5 CO2 + 11 glutarate in the cytosol. glutarate synthase, no gene assigned.
- H2O + D-fructose 1-phosphate -> phosphate + D-fructose in the cytosol. fructose-1-phosphatase (EC 3.1.3.68), no gene assigned. Rhea 35606; KEGG R08548.
- L-serine + diphosphate -> phosphate + O-phospho-L-serine in the cytosol. diphosphate:L-serine O-phosphotransferase (EC 2.7.1.80), no gene assigned. Rhea 23767; KEGG R00584.
- oxygen + Glycerone phosphate + L-aspartate <-> 2 H2O + phosphate + H2O2 + quinolinate in the cytosol. quinolinate synthase, no gene assigned.
- D-ribose <-> D-ribulose in the cytosol. D-ribose aldose-ketose-isomerase (EC 5.3.1.20), no gene assigned. Rhea 20799; KEGG R01081.
- L-galactonate -> H2O + 2-keto-3-deoxy-L-galactonate in the cytosol. L-Galactonate dehydratase (EC 4.2.1.-), no gene assigned.
- NADPH + oxygen + 4alpha-methylzymosterol -> H2O + NADP(+) + zymosterol intermediate 1a in the cytosol. C-4 methyl sterol oxidase (EC 1.14.13.72), no gene assigned.
- NADPH + oxygen + zymosterol intermediate 1a -> 2 H2O + NADP(+) + zymosterol intermediate 1b in the cytosol. C-4 methyl sterol oxidase (EC 1.14.13.72), no gene assigned.
- NADPH + oxygen + zymosterol intermediate 1b -> H2O + NADP(+) + zymosterol intermediate 1c in the cytosol. C-4 methyl sterol oxidase (EC 1.14.13.72), no gene assigned.
- 5-amino-1-(5-phospho-D-ribosyl)imidazole -> phosphate + glycolaldehyde + 4-amino-5-hydroxymethyl-2-methylpyrimidine in the cytosol. 4-amino-5-hydroxymethyl-2-methylpyrimidine synthetase, no gene assigned.
- D-galacturonate <-> H2O + D-glucuronolactone in the cytosol. galacturonolactonase, no gene assigned. KEGG R01984.
- H2O + oxygen + L-saccharopine -> L-glutamate + H2O2 + L-2-aminoadipate 6-semialdehyde in the cytosol. L-saccharopine:oxygen oxidoreductase (L-glutamate forming) (EC 1.5.3.18), no gene assigned. Rhea 28213; KEGG R09495.
- ATP + dephospho-CoA -> CoA + ADP in the cytosol. dephospho-CoA kinase, no gene assigned.
- 0.768089 UMP + 0.751682 AMP + 0.575501 CMP + 0.83971 GMP -> ribonucleic acids in the cytosol. RNA pseudoreaction, no gene assigned.
- H2O + ATP -> phosphate + ADP in the cytosol. non-growth associated maintenance reaction, no gene assigned.
- H2O + 1,4-beta-D-mannan <-> 1,4-beta-D-Mannooligosaccharide + 2 B00001 in the extracellular space. 4-beta-D-mannan mannanohydrolase (EC 3.2.1.78), encoded by manF [AFUA_8G07030] or AFUA_7G01070. KEGG R08612.
- L-glutamine + beta-D-fructofuranose 6-phosphate -> L-glutamate + D-glucosamine 6-phosphate in the cytosol. Glutamine-fructose-6-phosphate transaminase (isomerizing) (EC 2.6.1.16), encoded by gfa1 [AFUA_6G06340].
- 2 H2O + chitosan -> 3 D-glucosamine in the cytosol. chitosan exo-1,4-beta-D-glucosaminidase; chitosan glucosaminohydrolase (EC 3.2.1.165), encoded by AFUA_4G00390. KEGG R08715.
- D-glucosamine + ITP -> D-glucosamine 6-phosphate + IDP in the cytosol. ITP:D-glucosamine 6-phosphotransferase (EC 2.7.1.1), encoded by AFUA_7G04040 or hxkB [AFUA_6G03980] or AFUA_2G00450 or AFUA_2G16330 or glkA [AFUA_6G02230] or AFUA_2G05910. KEGG R01964; MetaNetX MNXR105330.
- D-glucosamine + dATP -> dADP + D-glucosamine 6-phosphate in the cytosol. dATP:D-glucosamine 6-phosphotransferase (EC 2.7.1.1), encoded by AFUA_7G04040 or hxkB [AFUA_6G03980] or AFUA_2G00450 or AFUA_2G16330 or glkA [AFUA_6G02230] or AFUA_2G05910. KEGG R01965; MetaNetX MNXR105331.
- citrate <-> D-threo-isocitrate in the mitochondrion. citrate hydroxymutase (EC 4.2.1.3), encoded by acoA [AFUA_6G12930].
- NAD(+) + D-threo-isocitrate -> 2-oxoglutarate + CO2 + NADH in the mitochondrion. isocitrate:NAD+ oxidoreductase (decarboxylating) (EC 1.1.1.41, 1.1.1.286), encoded by AFUA_1G12800 and AFUA_6G06370.
- 11 (2S)-2-isopropyl-3-oxosuccinate + H2O + 7 L-glutamate <-> 7 L-leucine + 14 2-oxoglutarate in the mitochondrion. L-Leucine synthase, no gene assigned.
- 2-oxoglutarate + L-valine <-> L-glutamate + (R)-3-methyl-2-oxobutanoate in the mitochondrion. Branched chain amino acid aminotransferase (EC 2.6.1.42), encoded by AFUA_4G06160 or AFUA_2G10420 or AFUA_1G01680.
- 5 L-glutamate + 3 (R)-3-methyl-2-oxobutanoate -> 9 H2O + 2 2-oxoglutarate + 5 L-isoleucine in the mitochondrion. Branched chain amino acid aminotransferase (EC 2.6.1.42), encoded by AFUA_4G06160 or AFUA_2G10420 or AFUA_1G01680.
- 2-dehydropantoate <-> formaldehyde + (R)-3-methyl-2-oxobutanoate in the mitochondrion. 2-dehydropantoate formaldehyde-lyase (3-methyl-2-oxobutanoate-forming) (EC 2.1.2.11, 4.1.2.12), encoded by AFUA_6G09170. Rhea 23279; KEGG R01216.
- H2O + 5,10-methylenetetrahydrofolate + (R)-3-methyl-2-oxobutanoate -> 2-dehydropantoate + tetrahydrofolate in the mitochondrion. 3-methyl-2-oxobutanoate hydroxymethyltransferase (EC 2.1.2.11), encoded by AFUA_6G09170.
- D-threo-isocitrate <-> succinate + glyoxylate in the mitochondrion. isocitrate glyoxylate-lyase (succinate-forming) (EC 4.1.3.1), encoded by AFUA_6G02860 or AFUA_4G13510.
- CO2 + [Dihydrolipoyllysine-residue succinyltransferase] S-succinyldihydrolipoyllysine -> 2-oxoglutarate + Enzyme N6-(lipoyl)lysine in the mitochondrion. 2-oxoglutarate:[dihydrolipoyllysine-residue succinyltransferase]-lipoyllysine 2-oxidoreductase (decarboxylating, acceptor-succinylating) (EC 1.2.4.2), encoded by kgd1 [AFUA_4G11650]. KEGG R01700.
- H2O + hydrogen cyanide <-> formamide in the nucleus. formamide hydro-lyase (cyanide-forming) (EC 4.2.1.66), encoded by AFUA_2G17500.
- H2O + hydrogen cyanide <-> formamide in the cytosol. formamide hydro-lyase (cyanide-forming) (EC 4.2.1.66), encoded by AFUA_2G17500.
- 2 H2O + gamma-Amino-gamma-cyanobutanoate -> NH3 + L-glutamate in the cytosol. Nitrilase (EC 3.5.5.1), encoded by AFUA_6G13450 or AFUA_8G01780.
- S-methyl-L-methionine + L-homocysteine <-> 2 L-methionine in the cytosol. homocysteine¬†S-methyltransferase (EC 2.1.1.10), encoded by AFUA_5G01500.
- L-homocysteine + 5-Methyltetrahydrofolate -> L-methionine + tetrahydrofolate in the cytosol. Methionine synthase (EC 2.1.1.13), encoded by AFUA_3G12060.
- ADP + sulfate <-> phosphate + 5'-adenylyl sulfate in the cytosol. sulfate adenylyltransferase (ADP) (EC 2.7.7.5), encoded by AFUA_8G05000.
- H2O + diphosphate -> 2 phosphate in the cytosol. Inorganic diphosphatase (EC 3.6.1.1), encoded by AFUA_6G08490 or ipp1 [AFUA_3G08380].
- H2O + diphosphate -> 2 phosphate in the mitochondrion. Inorganic diphosphatase (EC 3.6.1.1), encoded by AFUA_6G08490 or ipp1 [AFUA_3G08380].
- oxygen [endoplasmic_reticulum] + palmitoyl-CoA [endoplasmic_reticulum] + NADH [endoplasmic_reticulum] -> 2 H2O [endoplasmic_reticulum] + palmitoleoyl-CoA [endoplasmic_reticulum] + NAD(+) [endoplasmic_reticulum] in the er. palmitoyl-CoA desaturase (EC 1.14.19.1), encoded by AFUA_7G05920.
- 15 H2O [endoplasmic_reticulum] + 4 Diacylglycerol [endoplasmic_reticulum] + palmitoleoyl-CoA [endoplasmic_reticulum] + 10 B00002 [endoplasmic_reticulum] -> coenzyme A [endoplasmic_reticulum] + 6 Triacylglycerol [endoplasmic_reticulum] in the er. diacylglycerol acyltransferase (EC 2.3.1.20, 2.3.1.22, 2.3.1.26), encoded by AFUA_1G06040.
- oleoyl-CoA [endoplasmic_reticulum] + episterol [endoplasmic_reticulum] <-> coenzyme A [endoplasmic_reticulum] + episteryl oleate [endoplasmic_reticulum] in the er. acyl-CoA:sterol acyltransferase (oleoyl-CoA:episterol) (EC 2.3.1.26), encoded by AFUA_1G06040.
- palmitoleoyl-CoA [endoplasmic_reticulum] + episterol [endoplasmic_reticulum] <-> coenzyme A [endoplasmic_reticulum] + episteryl palmitoleate [endoplasmic_reticulum] in the er. acyl-CoA:sterol acyltransferase (palmitoleoyl-CoA:episterol), ER membrane (EC 2.3.1.26), encoded by AFUA_1G06040.
- oleoyl-CoA [endoplasmic_reticulum] + fecosterol [endoplasmic_reticulum] <-> coenzyme A [endoplasmic_reticulum] + fecosteryl oleate [endoplasmic_reticulum] in the er. acyl-CoA:sterol acyltransferase (oleoyl-CoA:fecosterol) (EC 2.3.1.26), encoded by AFUA_1G06040.
- palmitoleoyl-CoA [endoplasmic_reticulum] + fecosterol [endoplasmic_reticulum] <-> coenzyme A [endoplasmic_reticulum] + fecosteryl palmitoleate [endoplasmic_reticulum] in the er. acyl-CoA:sterol acyltransferase (palmitoleoyl-CoA:fecosterol) (EC 2.3.1.26), encoded by AFUA_1G06040.
- oleoyl-CoA [endoplasmic_reticulum] + lanosterol [endoplasmic_reticulum] <-> coenzyme A [endoplasmic_reticulum] + lanosteryl oleate [endoplasmic_reticulum] in the er. acyl-CoA:sterol acyltransferase (oleoyl-CoA:lanosterol) (EC 2.3.1.26), encoded by AFUA_1G06040.
- palmitoleoyl-CoA [endoplasmic_reticulum] + lanosterol [endoplasmic_reticulum] <-> coenzyme A [endoplasmic_reticulum] + lanosteryl palmitoleate [endoplasmic_reticulum] in the er. acyl-CoA:sterol acyltransferase (palmitoleoyl-CoA:lanosterol) (EC 2.3.1.26), encoded by AFUA_1G06040.
- ergosterol [endoplasmic_reticulum] + oleoyl-CoA [endoplasmic_reticulum] <-> coenzyme A [endoplasmic_reticulum] + ergosteryl oleate [endoplasmic_reticulum] in the er. acyl-CoA:sterol acyltransferase (oleoyl-CoA:ergosterol) (EC 2.3.1.26), encoded by AFUA_1G06040.
- ergosterol [endoplasmic_reticulum] + palmitoleoyl-CoA [endoplasmic_reticulum] <-> coenzyme A [endoplasmic_reticulum] + ergosteryl palmitoleate [endoplasmic_reticulum] in the er. acyl-CoA:sterol acyltransferase (palmitoleoyl-CoA:ergosterol) (EC 2.3.1.26), encoded by AFUA_1G06040.
- oleoyl-CoA [endoplasmic_reticulum] + zymosterol [endoplasmic_reticulum] <-> coenzyme A [endoplasmic_reticulum] + zymosteryl oleate [endoplasmic_reticulum] in the er. acyl-CoA:sterol acyltransferase (oleoyl-CoA:zymosterol) (EC 2.3.1.26), encoded by AFUA_1G06040.
- palmitoleoyl-CoA [endoplasmic_reticulum] + zymosterol [endoplasmic_reticulum] <-> coenzyme A [endoplasmic_reticulum] + zymosteryl palmitoleate [endoplasmic_reticulum] in the er. acyl-CoA:sterol acyltransferase (palmitoleoyl-CoA:zymosterol) (EC 2.3.1.26), encoded by AFUA_1G06040.
- H2O [endoplasmic_reticulum] + Triacylglycerol [endoplasmic_reticulum] <-> Diacylglycerol [endoplasmic_reticulum] + Carboxylate [endoplasmic_reticulum] in the er. Triacylglycerol lipase (EC 3.1.1.3), encoded by AFUA_6G06510 or AFUA_5G14150 or atg15 [AFUA_2G10900] or AFUA_4G08440 or AFUA_1G09110.
- sn-glycero-3-phosphocholine [endoplasmic_reticulum] + Carboxylate [endoplasmic_reticulum] <-> H2O [endoplasmic_reticulum] + 1-Lysolecithin [endoplasmic_reticulum] in the er. lysophospholipase (EC 3.1.1.5), encoded by plb2 [AFUA_5G01340] or nte1 [AFUA_4G03000] or AFUA_5G02930 or plb3 [AFUA_3G14680] or plb1 [AFUA_4G08720]. KEGG R02744.
- Phosphatidylethanolamine [endoplasmic_reticulum] + Diacylglycerol [endoplasmic_reticulum] <-> 1-Acyl-sn-glycero-3-phosphoethanolamine [endoplasmic_reticulum] + Triacylglycerol [endoplasmic_reticulum] in the er. PE diacylglycerol acyltransferase (EC 2.3.1.158), encoded by AFUA_3G09950.
- Diacylglycerol [endoplasmic_reticulum] + phosphatidylcholine [endoplasmic_reticulum] <-> Triacylglycerol [endoplasmic_reticulum] + 1-acylglycerophosphocholine [endoplasmic_reticulum] in the er. PC diacylglycerol acyltransferase (EC 2.3.1.158), encoded by AFUA_3G09950.
- Diacylglycerol [endoplasmic_reticulum] + CTP [endoplasmic_reticulum] -> phosphatidate [endoplasmic_reticulum] + CDP [endoplasmic_reticulum] in the er. DAG kinase (EC 2.7.1.174), encoded by AFUA_3G13270.
- H2O [endoplasmic_reticulum] + phosphatidate [endoplasmic_reticulum] -> Diacylglycerol [endoplasmic_reticulum] + phosphate [endoplasmic_reticulum] in the er. PA phosphatase (EC 3.1.3.4), encoded by AFUA_1G14610.
- Diacylglycerol [endoplasmic_reticulum] + CDP-ethanolamine [endoplasmic_reticulum] -> Phosphatidylethanolamine [endoplasmic_reticulum] + CMP [endoplasmic_reticulum] in the er. ethanolaminephosphotransferase (EC 2.7.8.1, 2.7.8.2), encoded by AFUA_8G04940.
- Phosphatidylethanolamine [endoplasmic_reticulum] + S-adenosyl-L-methionine [endoplasmic_reticulum] -> S-adenosyl-L-homocysteine [endoplasmic_reticulum] + phosphatidyl-N-methylethanolamine [endoplasmic_reticulum] in the er. PE methyltransferase (EC 2.1.1.17, 2.1.1.71), encoded by AFUA_2G15970.
- S-adenosyl-L-methionine [endoplasmic_reticulum] + phosphatidyl-N-methylethanolamine [endoplasmic_reticulum] -> S-adenosyl-L-homocysteine [endoplasmic_reticulum] + Phosphatidyl-N-dimethylethanolamine [endoplasmic_reticulum] in the er. phosphatidyl-N-methylethanolamine methyltransferase (EC 2.1.1.17, 2.1.1.71), encoded by AFUA_2G15970.
- S-adenosyl-L-methionine [endoplasmic_reticulum] + Phosphatidyl-N-dimethylethanolamine [endoplasmic_reticulum] -> S-adenosyl-L-homocysteine [endoplasmic_reticulum] + phosphatidylcholine [endoplasmic_reticulum] in the er. phosphatidyl-N,N-dimethylethanolamine methyltransferase (EC 2.1.1.17, 2.1.1.71), encoded by AFUA_1G09050.
- 2 H2O [endoplasmic_reticulum] + phosphatidylcholine [endoplasmic_reticulum] -> sn-glycero-3-phosphocholine [endoplasmic_reticulum] + 2 fatty acid [endoplasmic_reticulum] in the er. phosphatidylcholine acylhydrolase (EC 3.1.1.5), encoded by plb2 [AFUA_5G01340] or nte1 [AFUA_4G03000] or AFUA_5G02930 or plb3 [AFUA_3G14680] or plb1 [AFUA_4G08720]. KEGG R01309.
- Diacylglycerol [endoplasmic_reticulum] + CDP-choline [endoplasmic_reticulum] -> CMP [endoplasmic_reticulum] + phosphatidylcholine [endoplasmic_reticulum] in the er. cholinephosphotransferase (EC 2.7.8.1, 2.7.8.2), encoded by AFUA_8G04940.
- phosphatidate [endoplasmic_reticulum] + CTP [endoplasmic_reticulum] <-> diphosphate [endoplasmic_reticulum] + CDP-diacylglycerol [endoplasmic_reticulum] in the er. CTP:phosphatidate cytidyltransferase (EC 2.7.7.41), encoded by cds1 [AFUA_1G07010].
- myo-inositol [endoplasmic_reticulum] + CDP-diacylglycerol [endoplasmic_reticulum] -> 1-phosphatidyl-1D-myo-inositol [endoplasmic_reticulum] + CMP [endoplasmic_reticulum] in the er. PI synthase (EC 2.7.8.11), encoded by AFUA_1G15790.
- oxygen [endoplasmic_reticulum] + stearoyl-CoA [endoplasmic_reticulum] + NADH [endoplasmic_reticulum] -> 2 H2O [endoplasmic_reticulum] + oleoyl-CoA [endoplasmic_reticulum] + NAD(+) [endoplasmic_reticulum] in the er. stearoyl-CoA desaturase (EC 1.14.19.1), encoded by AFUA_7G05920.